One subsystem of SRR9220156.asm1 (Gibbons-Lab/2021_microbiome_course_data), a genome-scale metabolic model of an organism or community that the file does not name: 5 reactions and 16 genes.
The model file names no subsystems; reactions are grouped by the subsystem or pathway that their identifiers have in BiGG, VMH, KEGG or MetaCyc, so a group may be only a fragment of its pathway.

1. Menaquinol oxidase  71 protons
   2 H+ [cytosol] + Menaquinol 7 [cytosol] + 0.5 O2 [cytosol] -> H2O [cytosol] + 2 H+ [extracellular space] + Menaquinone 7 [cytosol]
   Genes: (k141_108_13 and k141_108_14) or (k141_206_141 and k141_206_142) or (k141_206_141 and k141_207_149 and k141_265_15 and k141_265_16)

2. Menauinol oxidase  72 protons
   4 H+ [cytosol] + Menaquinol 7 [cytosol] + 0.5 O2 [cytosol] -> H2O [cytosol] + 4 H+ [extracellular space] + Menaquinone 7 [cytosol]
   Genes: k141_108_12 and k141_108_13 and k141_108_14

3. FMN reductase  NADPH dependent
   FMN C17H19N4O9P + H+ + NADPH -> Flavin mononucleotide reduced C17H21N4O9P + NADP+  (cytosol)
   Genes: k141_206_25

4. Heme O synthase, EC 2.5.1.-
   Farnesyl diphosphate + H2O + Protoheme -> Heme O C49H56FeN4O5 + Diphosphate  (cytosol)
   Genes: k141_108_16

5. Nitrate reductase
   2 H+ [cytosol] + Menaquinol 7 [cytosol] + Nitrate [cytosol] -> H2O [cytosol] + 2 H+ [extracellular space] + Menaquinone 7 [cytosol] + Nitrite [cytosol]
   Genes: k141_211_28 or (k141_211_28 and k141_71_1) or (k141_43_10 and k141_43_11 and k141_43_8) or (k141_43_10 and k141_43_11 and k141_43_9)

Genes: k141_108_13, k141_108_14, k141_206_141, k141_206_142, k141_207_149, k141_265_15, k141_265_16, k141_108_12, k141_206_25, k141_108_16, k141_211_28, k141_71_1, k141_43_10, k141_43_11, k141_43_8, k141_43_9

Subsystem: Membrane bioenergetics